iCN718 strain model 470.1288: Glutamate metabolism
Organism: Acinetobacter baumannii strain 470.1288
7 reactions and 13 genes.

- ATP C10H12N5O13P3 + L-Glutamate + Ammonium => ADP C10H12N5O10P2 + L-Glutamine + H+ + Phosphate in the cytosol. Glutamine synthetase (EC 6.3.1.2), encoded by ABAYE1126 or ABAYE1425.
- 2 ATP C10H12N5O13P3 + L-Glutamine + H2O + Bicarbonate => 2 ADP C10H12N5O10P2 + Carbamoyl phosphate + L-Glutamate + 2 H+ + Phosphate in the cytosol. Carbamoyl-phosphate synthase (glutamine-hydrolysing) (EC 6.3.5.5), encoded by carB and ABAYE0801.
- ATP C10H12N5O13P3 + L-Glutamate + TRNA (Glu) => AMP C10H12N5O7P + L-Glutamyl-tRNA(Glu) + Diphosphate in the cytosol. Glutamyl-tRNA synthetase (EC 6.1.1, 6.1.1.17, 6.1.1.24), encoded by ABAYE0277.
- ATP C10H12N5O13P3 + L-Glutamine + L-Glutamyl-tRNA(Gln) + H2O <=> ADP C10H12N5O10P2 + L-Glutaminyl-tRNA(Gln) + L-Glutamate + H+ + Phosphate in the cytosol. Glutamyl-tRNA(Gln) amidotransferase (EC 6.3.5.7), encoded by gatB and ABAYE0698 and ABAYE0699.
- ATP C10H12N5O13P3 + L-Glutamine + TRNA(Gln) => AMP C10H12N5O7P + L-Glutaminyl-tRNA(Gln) + Diphosphate in the cytosol. Glutaminyl-tRNA synthetase (EC 6.1.1.18), encoded by ABAYE1455.
- L-Glutamine + H2O => L-Glutamate + Ammonium in the cytosol. Glutaminase (EC 1.4.1.13, 1.4.7.1, 3.5.1.2), encoded by ABAYE2832 or ABAYE2188.
- 2-Oxoglutarate + L-Glutamine + H+ + NADH => 2 L-Glutamate + NAD+ in the cytosol. Glutamate synthase  NADH2 (EC 1.4.1.14), encoded by ABAYE0298 and ABAYE0299.